starch synthesis in Arabidopsis thaliana
Subsystem of Model Exported from COBRA Toolbox (emilpaulitz/PCM), a genome-scale metabolic model of Arabidopsis thaliana. It holds 5 reactions and 14 genes.

1. Phosphoglucomutase, EC 5.4.2.2
   beta-D-glucose 6-phosphate ⇌ Glucose 1-phosphate  (chloroplast)
   Genes: LOC101267287 or lcl_NC_015440.3_prot_XP_004234144.1_240 or lcl_NC_015441.3_prot_XP_004237570.2_1229 or lcl_NC_015441.3_prot_XP_004237571.1_1227 or lcl_NC_015441.3_prot_XP_010319883.1_1228

2. G1P adenylyltransferase, EC 2.7.7.27
   Adenosine 5-triphosphate + H+, proton + Glucose 1-phosphate → Diphosphate, Pyrophosphate + ADP-Glucose  (chloroplast)
   Genes: (APS2 and APL2) or (APS2 and APL4) or (APS2 and APL3) or (APS2 and APL1) or (APL2 and (lcl_NC_015444.3_prot_NP_001234696.2_2029 or lcl_NC_015449.3_prot_XP_004252096.1_633)) or (APL4 and (lcl_NC_015444.3_prot_NP_001234696.2_2029 or lcl_NC_015449.3_prot_XP_004252096.1_633)) or (APL3 and (lcl_NC_015444.3_prot_NP_001234696.2_2029 or lcl_NC_015449.3_prot_XP_004252096.1_633)) or (APL1 and (lcl_NC_015444.3_prot_NP_001234696.2_2029 or lcl_NC_015449.3_prot_XP_004252096.1_633))

3. starch synthase, EC 2.4.1.21
   H2O, water + ADP-Glucose → Adenosine 5-diphosphate + H+, proton + Starch, X+1 glucose units  (chloroplast)
   Genes: LOC101252941 or LOC101259221

4. starch synthase, EC 2.4.1.21
   ADP-Glucose + Starch, X+1 glucose units → Adenosine 5-diphosphate + H+, proton + Starch, X+2 glucose units  (chloroplast)
   Genes: LOC101252941 or LOC101259221

5. starch synthase, EC 2.4.1.21
   ADP-Glucose + Starch, X+2 glucose units → Adenosine 5-diphosphate + H+, proton + Starch, X+3 glucose units  (chloroplast)
   Genes: LOC101252941 or LOC101259221